GCA_030284685.1 (dienerlab/2026_strain_course): guanosine ribonucleotides de novo biosynthesis
Organism: an organism or community that the file does not name
19 reactions and 5 genes.

1. ATP:2'-deoxy-5-hydroxymethylcytidine-5'-diphosphate phosphotransferase (rxn00107_c0), EC 2.7.4.6
   ATP + 2'-Deoxy-5-hydroxymethylcytidine-5'-diphosphate <-> ADP + 2'-Deoxy-5-hydroxymethylcytidine-5'-triphosphate  (cytosol)
   Genes: JASUZV010000001_1_7

2. ATP:UDP phosphotransferase (rxn00117_c0), EC 2.7.4.6
   ATP + UDP <-> ADP + UTP  (cytosol)
   Genes: JASUZV010000001_1_7

3. ATP:GDP phosphotransferase (rxn00237_c0), EC 2.7.4.6
   ATP + GDP <-> ADP + GTP  (cytosol)
   Genes: JASUZV010000001_1_7

4. ATP:nucleoside-diphosphate phosphotransferase (rxn00238_c0), EC 2.7.4.6
   ATP + NDP <-> ADP + NTP  (cytosol)
   Genes: JASUZV010000001_1_7

5. ATP:CDP phosphotransferase (rxn00409_c0), EC 2.7.4.6
   ATP + CDP <-> ADP + CTP  (cytosol)
   Genes: JASUZV010000001_1_7

6. ATP:IDP phosphotransferase (rxn00515_c0), EC 2.7.4.6
   ATP + IDP <-> ADP + ITP  (cytosol)
   Genes: JASUZV010000001_1_7

7. IMP:NAD+ oxidoreductase (rxn00834_c0), EC 1.1.1.205
   H2O + NAD + IMP <-> H+ + NADH + XMP  (cytosol)
   Genes: JASUZV010000009_1_22

8. Xanthosine-5'-phosphate:ammonia ligase (AMP-forming) (rxn00916_c0), EC 6.3.5.2
   ATP + NH3 + XMP -> PPi + 3 H+ + AMP + GMP  (cytosol)
   Genes: JASUZV010000001_1_23

9. ATP:GMP phosphotransferase (rxn00239_c0), EC 2.7.4.8
   H+ + ATP + GMP <-> ADP + GDP  (cytosol)
   Genes: JASUZV010000002_1_195

10. Xanthosine-5'-phosphate:L-glutamine amido-ligase (AMP-forming) (rxn00917_c0), EC 6.3.5.2
   H2O + ATP + L-Glutamine + XMP -> PPi + 3 H+ + AMP + L-Glutamate + GMP  (cytosol)
   Genes: JASUZV010000001_1_23

11. ATP:dADP phosphotransferase (rxn00839_c0), EC 2.7.4.6
   ATP + dADP <-> ADP + dATP  (cytosol)
   Genes: JASUZV010000001_1_7

12. ATP:(d)GMP phosphotransferase (rxn01509_c0), EC 2.7.4.8
   H+ + ATP + dGMP <-> ADP + dGDP  (cytosol)
   Genes: JASUZV010000002_1_195 or JASUZV010000006_1_81

13. ATP:dGDP phosphotransferase (rxn01353_c0), EC 2.7.4.6
   ATP + dGDP <-> ADP + dGTP  (cytosol)
   Genes: JASUZV010000001_1_7

14. ATP:dTDP phosphotransferase (rxn01512_c0), EC 2.7.4.6
   ATP + dTDP <-> ADP + TTP  (cytosol)
   Genes: JASUZV010000001_1_7

15. ATP:dCDP phosphotransferase (rxn01673_c0), EC 2.7.4.6
   ATP + dCDP <-> ADP + dCTP  (cytosol)
   Genes: JASUZV010000001_1_7

16. ATP:dUDP phosphotransferase (rxn01678_c0), EC 2.7.4.6
   ATP + dUDP <-> ADP + dUTP  (cytosol)
   Genes: JASUZV010000001_1_7

17. ATP:dIDP phosphotransferase (rxn02517_c0), EC 2.7.4.6
   ATP + dIDP <-> ADP + dITP  (cytosol)
   Genes: JASUZV010000001_1_7

18. 6-thioinosine 5'-monophosphate:NAD+ oxidoreductase (rxn11768_c0), EC 1.1.1.205
   H2O + NAD + 6-Thioinosine 5'-monophosphate <-> H+ + NADH + 6-Thioxanthine 5'-monophosphate  (cytosol)
   Genes: JASUZV010000009_1_22

19. 6-thioxanthine 5'-monophosphate:L-glutamine amido-ligase (AMP-forming) (rxn11772_c0), EC 6.3.5.2
   H2O + ATP + L-Glutamine + 6-Thioxanthine 5'-monophosphate -> PPi + 3 H+ + AMP + L-Glutamate + 6-Thioguanosine monophosphate  (cytosol)
   Genes: JASUZV010000001_1_23